One subsystem of reduced_model_S2 (LewisLabUCSD/iCHO3K), a genome-scale metabolic model of an organism or community that the file does not name: 6 reactions and 19 genes.

reaction | equation | compartment | EC | gene rule | PMID
Apo-Ai Protein Assembly | 17 l-argininium(1+) + 16 l-aspartate(1-) + 801 atp c10h12n5o13p3 + 5 l-asparagine + 1068 h2o + 19 l-glutamine + 30 l-glutamate(1-) + 23 l-alanine + 10 l-proline + 4 l-methionine + 6 l-histidine + 16 l-serine + 11 glycine + 12 l-threonine + 41 l-leucine + 22 l-lysinium(1+) + 8 l-phenylalanine + 5 l-tryptophan + 7 l-tyrosine + 15 l-valine → 801 phosphate + 801 adp c10h12n5o10p2 + apoa1 | cytosol | - | Bmp1 or Apoa1 | -
Acp Protein Assembly | 3 l-alanine + 3 glycine + l-asparagine + 348 h2o + 13 l-aspartate(1-) + 9 l-glutamate(1-) + l-argininium(1+) + 5 l-proline + 348 atp c10h12n5o13p3 + 3 l-glutamine + 3 l-serine + l-threonine + l-cysteine + 5 l-methionine + 3 l-phenylalanine + 4 l-tyrosine + 8 l-isoleucine + 10 l-leucine + 7 l-lysinium(1+) + 6 l-valine + l-histidine → 261 adp c10h12n5o10p2 + 261 phosphate + 87 amp c10h12n5o7p + 87 diphosphate + mitoapo-acp | mitochondrion | - | Ndufab1 | -
T9 Protein Assembly | 27 l-argininium(1+) + 45 l-aspartate(1-) + 2792 atp c10h12n5o13p3 + 34 l-asparagine + 2792 h2o + 17 l-glutamine + 42 l-glutamate(1-) + 61 l-alanine + 32 l-proline + 10 l-methionine + 19 l-histidine + 41 l-serine + 52 glycine + 30 l-threonine + 40 l-cysteine + 15 l-isoleucine + 65 l-leucine + 58 l-lysinium(1+) + 28 l-phenylalanine + 8 l-tryptophan + 26 l-tyrosine + 48 l-valine → 698 amp c10h12n5o7p + 698 diphosphate + 2094 phosphate + 2094 adp c10h12n5o10p2 + apotransferin | cytosol | - | Tfrc | -
Glycogenin Protein Assembly | 12 l-argininium(1+) + 26 l-aspartate(1-) + 1400 atp c10h12n5o13p3 + 12 l-asparagine + 1400 h2o + 14 l-glutamine + 15 l-glutamate(1-) + 22 l-alanine + 15 l-proline + 8 l-methionine + 9 l-histidine + 31 l-serine + 18 glycine + 25 l-threonine + 6 l-cysteine + 12 l-isoleucine + 39 l-leucine + 18 l-lysinium(1+) + 20 l-phenylalanine + 7 l-tryptophan + 13 l-tyrosine + 28 l-valine → 350 amp c10h12n5o7p + 350 diphosphate + 1050 phosphate + 1050 adp c10h12n5o10p2 + primed glycogenin (glycogenin-8[1,4-glc]) | cytosol | - | Gyg1 | -
Lipid droplet formation | 0.0024 1-alkyl 2-acylglycerol 3-phosphocholine + 0.005 chsterol c + 0.19 Diacylglycerol + 0.0014 lysophosphatidylethanolamine + 0.0016 1-phosphatidyl-1d-myo-inositol(1-) + 0.0092 phosphatidylcholine + 0.0034 phosphatidylethanolamine + 0.0002 phosphatidylserine + 0.0004 sphingomyelin betaine + 0.34 cholesterol ester + 0.44 triacylglycerol-ld-pool + 0.0006 lysophosphatidylcholine + 0.005 r total 2 position + 0.0008 1-alkenyl 2-acylglycerol 3-phosphoethanolamine plasmalogen → lipid-droplet | cytosol | - | Plin3 or Fitm1 or Plin2 or Plin4 or Plin1 or Bscl2 or Cidea or Fitm2 | -
Lipid droplet degradation | lipid-droplet → 0.0024 1-alkyl 2-acylglycerol 3-phosphocholine + 0.005 chsterol c + 0.19 Diacylglycerol + 0.0014 lysophosphatidylethanolamine + 0.0016 1-phosphatidyl-1d-myo-inositol(1-) + 0.0092 phosphatidylcholine + 0.0034 phosphatidylethanolamine + 0.0002 phosphatidylserine + 0.0004 sphingomyelin betaine + 0.34 cholesterol ester + 0.44 triacylglycerol-ld-pool + 0.0006 lysophosphatidylcholine + 0.005 r total 2 position + 0.0008 1-alkenyl 2-acylglycerol 3-phosphoethanolamine plasmalogen | cytosol | - | Prkaca or Prkacb or Fabp4 or Ppp1ca or Ppp1cc or Ppp1cb | -

Genes: Bmp1, Apoa1, Plin3, Fitm1, Plin2, Plin4, Plin1, Bscl2, Cidea, Fitm2, Prkaca, Prkacb, Fabp4, Ppp1ca, Ppp1cc, Ppp1cb, Ndufab1, Tfrc, Gyg1

Subsystem: PROTEIN ASSEMBLY